# Metabolic pathways - Lentilactobacillus laojiaonis (part 2 of 2)
KEGG pathway llao01100
Organism: Lentilactobacillus laojiaonis (Prokaryotes > Bacteria > Bacilli > Lentilactobacillus)
Projected from a reference pathway through KEGG orthologs, so not all of it need apply to this organism.
Only part of this genome's gene assignments is listed here.

Further reactions
* Guanosine 3',5'-bis(diphosphate) <=> GDP. Guanosine 3',5'-bis(diphosphate) + H2O <=> GDP + Diphosphate (R00336, EC 3.1.7.2). Catalysed by GTP diphosphokinase / guanosine-3',5'-bis(diphosphate) 3'-diphosphatase: LHL71_03585.
* GDP <=> GTP. GTP + Pyruvate <=> GDP + Phosphoenolpyruvate (R00430, EC 2.7.1.40). Catalysed by pyruvate kinase: pyk.
* Guanine <=> GMP. GMP + Diphosphate <=> Guanine + 5-Phospho-alpha-D-ribose 1-diphosphate (R01229, EC 2.4.2.8). Catalysed by hypoxanthine phosphoribosyltransferase: hpt (LHL71_05095).
* Xanthine <=> Xanthosine 5'-phosphate. Xanthosine 5'-phosphate + Diphosphate <=> Xanthine + 5-Phospho-alpha-D-ribose 1-diphosphate (R02142, EC 2.4.2.8). Catalysed by hypoxanthine phosphoribosyltransferase: hpt.
* dGTP <=> dGMP. dGTP + H2O <=> dGMP + Diphosphate (R01855, EC 3.6.1.-). Catalysed by XTP/dITP diphosphohydrolase: LHL71_03885.
* Dihydrofolate <=> Folate. Dihydrofolate + NAD+ <=> Folate + NADH + H+ (R02235, EC 1.5.1.3). Catalysed by dihydrofolate reductase: LHL71_03350.
* Folate <=> Tetrahydrofolate. Tetrahydrofolate + 2 NAD+ <=> Folate + 2 NADH + 2 H+ (R00937, EC 1.5.1.3). Catalysed by dihydrofolate reductase: LHL71_03350.
* Folinic acid <=> 5,10-Methenyltetrahydrofolate. ATP + Folinic acid + H+ <=> ADP + Orthophosphate + 5,10-Methenyltetrahydrofolate (R02301, EC 6.3.3.2). Catalysed by 5-formyltetrahydrofolate cyclo-ligase: LHL71_02620.
* Tetrahydrofolate <=> 10-Formyltetrahydrofolate. L-Methionyl-tRNA + 10-Formyltetrahydrofolate <=> Tetrahydrofolate + N-Formylmethionyl-tRNA (R03940, EC 2.1.2.9). Catalysed by methionyl-tRNA formyltransferase: fmt (LHL71_02785).
* Folate <=> Tetrahydrofolate. Tetrahydrofolate + 2 NADP+ <=> Folate + 2 NADPH + 2 H+ (R00940, EC 1.5.1.3). Catalysed by dihydrofolate reductase: LHL71_03350.
* Dihydrofolate <=> Folate. Dihydrofolate + NADP+ <=> Folate + NADPH + H+ (R02236, EC 1.5.1.3). Catalysed by dihydrofolate reductase: LHL71_03350.
* P1,P4-Bis(5'-adenosyl)tetraphosphate <=> ADP. P1,P4-Bis(5'-adenosyl)tetraphosphate + H2O <=> 2 ADP (R00125, EC 3.6.1.41). Catalysed by bis(5'-nucleosyl)-tetraphosphatase (symmetrical): yqeK (LHL71_02510).
* AMP <=> Adenine. AMP + Diphosphate <=> Adenine + 5-Phospho-alpha-D-ribose 1-diphosphate (R00190, EC 2.4.2.7). Catalysed by adenine phosphoribosyltransferase: LHL71_02090.
* dATP <=> dADP. dATP + Pyruvate <=> dADP + Phosphoenolpyruvate (R01138, EC 2.7.1.40). Catalysed by pyruvate kinase: pyk.
* dADP <=> dAMP. ATP + dAMP <=> ADP + dADP (R01547, EC 2.7.4.3). Catalysed by adenylate kinase: LHL71_01230.
* 1-(5'-Phosphoribosyl)-5-amino-4-imidazolecarboxamide <=> 5-Amino-4-imidazolecarboxyamide. 1-(5'-Phosphoribosyl)-5-amino-4-imidazolecarboxamide + Diphosphate <=> 5-Amino-4-imidazolecarboxyamide + 5-Phospho-alpha-D-ribose 1-diphosphate (R04378, EC 2.4.2.7). Catalysed by adenine phosphoribosyltransferase: LHL71_02090.
* Hypoxanthine <=> Adenine. Adenine + H2O <=> Hypoxanthine + Ammonia (R01244, EC 3.5.4.2). Catalysed by adenine deaminase: ade (LHL71_05445).
* IMP <=> Hypoxanthine. IMP + Diphosphate <=> Hypoxanthine + 5-Phospho-alpha-D-ribose 1-diphosphate (R01132, EC 2.4.2.8). Catalysed by hypoxanthine phosphoribosyltransferase: hpt.
* Dimethylallyl diphosphate <=> tRNA containing 6-isopentenyladenosine. Dimethylallyl diphosphate + tRNA adenine <=> Diphosphate + tRNA containing 6-isopentenyladenosine (R01122, EC 2.5.1.75). Catalysed by tRNA dimethylallyltransferase: miaA (LHL71_02655).
* alpha-D-Glucose <=> D-Fructose (R00878, EC 5.3.1.5). Catalysed by xylose isomerase: xylA (LHL71_05355).
* D-Fructose <=> D-Fructose 6-phosphate. ATP + D-Fructose <=> ADP + D-Fructose 6-phosphate (R00760, EC 2.7.1.4). Catalysed by fructokinase: LHL71_03010.
* D-Mannose <=> D-Mannose 6-phosphate. Protein N(pi)-phospho-L-histidine + D-Mannose <=> Protein histidine + D-Mannose 6-phosphate (R02630, EC 2.7.1.191). Catalysed by mannose PTS system EIIA component: LHL71_04915; mannose PTS system EIID component: manZ (LHL71_04900).
* D-Fructose <=> D-Fructose 1-phosphate. Protein N(pi)-phospho-L-histidine + D-Fructose <=> Protein histidine + D-Fructose 1-phosphate (R03232, EC 2.7.1.202). Catalysed by fructose PTS system EIIB component: LHL71_04910.
* alpha-D-Glucose <=> beta-D-Glucose (R01602, EC 5.1.3.3). Catalysed by aldose 1-epimerase: LHL71_05635.
* beta-D-Glucose <=> beta-D-Glucose 6-phosphate. ATP + beta-D-Glucose <=> ADP + beta-D-Glucose 6-phosphate (R01600, EC 2.7.1.2). Catalysed by glucokinase: LHL71_02635.
* CMP <=> Cytidine. ATP + Cytidine <=> ADP + CMP (R00513, EC 2.7.1.48). Catalysed by uridine kinase: udk (LHL71_02595).
* CMP <=> Cytidine. UTP + Cytidine <=> UDP + CMP (R00516). Catalysed by uridine kinase: udk.
* CMP <=> Cytidine. GTP + Cytidine <=> GDP + CMP (R00517, EC 2.7.1.48). Catalysed by uridine kinase: udk.
* CMP <=> Cytidine. dATP + Cytidine <=> dADP + CMP (R01548). Catalysed by uridine kinase: udk.
* CMP <=> Cytidine. dGTP + Cytidine <=> dGDP + CMP (R02091). Catalysed by uridine kinase: udk.
* CMP <=> Cytidine. dCTP + Cytidine <=> dCDP + CMP (R02371). Catalysed by uridine kinase: udk.
* CMP <=> Cytidine. dUTP + Cytidine <=> dUDP + CMP (R02372). Catalysed by uridine kinase: udk.
* CDP <=> CMP. ATP + CMP <=> ADP + CDP (R00512, EC 2.7.4.25). Catalysed by CMP/dCMP kinase: cmk (LHL71_03390).
* dUDP <=> dUMP. ATP + dUMP <=> ADP + dUDP (R02098, EC 2.7.4.9). Catalysed by dTMP kinase: tmk.
* L-Serine <=> 5,10-Methylenetetrahydromethanopterin. L-Serine + 5,6,7,8-Tetrahydromethanopterin <=> 5,10-Methylenetetrahydromethanopterin + Glycine + H2O (R09099, EC 2.1.2.1). Catalysed by glycine hydroxymethyltransferase: LHL71_04230.
* Hydroxyproline <=> L-1-Pyrroline-3-hydroxy-5-carboxylate. Hydroxyproline + NAD+ <=> L-1-Pyrroline-3-hydroxy-5-carboxylate + NADH + H+ (R03291, EC 1.5.1.2). Catalysed by pyrroline-5-carboxylate reductase: proC.
* Hydroxyproline <=> L-1-Pyrroline-3-hydroxy-5-carboxylate. Hydroxyproline + NADP+ <=> L-1-Pyrroline-3-hydroxy-5-carboxylate + NADPH + H+ (R03293, EC 1.5.1.2). Catalysed by pyrroline-5-carboxylate reductase: proC.
* alpha-D-Ribose 1-phosphate <=> D-Ribose 5-phosphate (R01057, EC 5.4.2.2, 5.4.2.7). Catalysed by phosphoglucomutase: LHL71_00420; phosphopentomutase: LHL71_05790.
* UMP <=> Uracil. UMP + Diphosphate <=> Uracil + 5-Phospho-alpha-D-ribose 1-diphosphate (R00966, EC 2.4.2.9). Catalysed by uracil phosphoribosyltransferase: upp (LHL71_04225); pyrimidine operon attenuation protein / uracil phosphoribosyltransferase: pyrR (LHL71_03185).
* UMP <=> Uridine. UTP + Uridine <=> UDP + UMP (R00967). Catalysed by uridine kinase: udk.
* UMP <=> Uridine. GTP + Uridine <=> GDP + UMP (R00968, EC 2.7.1.48). Catalysed by uridine kinase: udk.
* UMP <=> Uridine. ITP + Uridine <=> IDP + UMP (R00970). Catalysed by uridine kinase: udk.
* UMP <=> Uridine. dGTP + Uridine <=> dGDP + UMP (R01880). Catalysed by uridine kinase: udk.
* UMP <=> Uridine. dTTP + Uridine <=> dTDP + UMP (R02097). Catalysed by uridine kinase: udk.
* UMP <=> Uridine. dCTP + Uridine <=> dCDP + UMP (R02327). Catalysed by uridine kinase: udk.
* UMP <=> Uridine. dUTP + Uridine <=> dUDP + UMP (R02332). Catalysed by uridine kinase: udk.
* Thiamin diphosphate <=> Thiamin monophosphate. Thiamin diphosphate + H2O <=> Thiamin monophosphate + Orthophosphate (R00615, EC 3.6.1.-). Catalysed by ribosome biogenesis GTPase / thiamine phosphate phosphatase: rsgA.
* Thiamin diphosphate <=> Thiamin triphosphate. Thiamin diphosphate + ADP <=> Thiamin triphosphate + AMP (R11319, EC 2.7.4.3). Catalysed by adenylate kinase: LHL71_01230.
* Inositol 1-phosphate <=> myo-Inositol. Inositol 1-phosphate + H2O <=> myo-Inositol + Orthophosphate (R01185, EC 3.1.3.25). Catalysed by myo-inositol-1(or 4)-monophosphatase: LHL71_01960.
* meso-2,6-Diaminoheptanedioate <=> UDP-N-acetylmuramoyl-L-alanyl-gamma-D-glutamyl-meso-2,6-diaminopimelate. ATP + UDP-N-acetylmuramoyl-L-alanyl-D-glutamate + meso-2,6-Diaminoheptanedioate <=> ADP + Orthophosphate + UDP-N-acetylmuramoyl-L-alanyl-gamma-D-glutamyl-meso-2,6-diaminopimelate (R02788, EC 6.3.2.13). Catalysed by UDP-N-acetylmuramoyl-L-alanyl-D-glutamate--2,6-diaminopimelate ligase: LHL71_02320.
* UDP-N-acetylmuramoyl-L-alanyl-gamma-D-glutamyl-meso-2,6-diaminopimelate <=> UDP-N-acetylmuramoyl-L-alanyl-D-glutamyl-6-carboxy-L-lysyl-D-alanyl-D-alanine. ATP + UDP-N-acetylmuramoyl-L-alanyl-gamma-D-glutamyl-meso-2,6-diaminopimelate + D-Alanyl-D-alanine <=> ADP + Orthophosphate + UDP-N-acetylmuramoyl-L-alanyl-D-glutamyl-6-carboxy-L-lysyl-D-alanyl-D-alanine (R04617, EC 6.3.2.10). Catalysed by UDP-N-acetylmuramoyl-tripeptide--D-alanyl-D-alanine ligase: LHL71_05170.
* UDP-N-acetylmuramoyl-L-alanyl-D-glutamyl-6-carboxy-L-lysyl-D-alanyl-D-alanine <=> Undecaprenyl-diphospho-N-acetylmuramoyl-L-alanyl-D-glutamyl-meso-2,6-diaminopimeloyl-D-alanyl-D-alanine. UDP-N-acetylmuramoyl-L-alanyl-D-glutamyl-6-carboxy-L-lysyl-D-alanyl-D-alanine + di-trans,poly-cis-Undecaprenyl phosphate <=> UMP + Undecaprenyl-diphospho-N-acetylmuramoyl-L-alanyl-D-glutamyl-meso-2,6-diaminopimeloyl-D-alanyl-D-alanine (R05630, EC 2.7.8.13). Catalysed by phospho-N-acetylmuramoyl-pentapeptide-transferase: mraY (LHL71_01795).
* Undecaprenyl-diphospho-N-acetylmuramoyl-L-alanyl-D-glutamyl-meso-2,6-diaminopimeloyl-D-alanyl-D-alanine <=> Undecaprenyl-diphospho-N-acetylmuramoyl-(N-acetylglucosamine)-L-alanyl-D-glutamyl-meso-2,6-diaminopimeloyl-D-alanyl-D-alanine. Undecaprenyl-diphospho-N-acetylmuramoyl-L-alanyl-D-glutamyl-meso-2,6-diaminopimeloyl-D-alanyl-D-alanine + UDP-N-acetyl-alpha-D-glucosamine <=> Undecaprenyl-diphospho-N-acetylmuramoyl-(N-acetylglucosamine)-L-alanyl-D-glutamyl-meso-2,6-diaminopimeloyl-D-alanyl-D-alanine + UDP (R05032, EC 2.4.1.227). Catalysed by UDP-N-acetylglucosamine--N-acetylmuramyl-(pentapeptide) pyrophosphoryl-undecaprenol N-acetylglucosamine transferase: murG (LHL71_01805).
* L-Arabinose <=> L-Ribulose (R01761, EC 5.3.1.4). Catalysed by L-arabinose isomerase: araA (LHL71_05615).
* Nicotinate D-ribonucleotide <=> Nicotinate. Nicotinate D-ribonucleotide + Diphosphate + ADP + Orthophosphate <=> Nicotinate + 5-Phospho-alpha-D-ribose 1-diphosphate + ATP + H2O + H+ (R01724, EC 6.3.4.21). Catalysed by nicotinate phosphoribosyltransferase: LHL71_04980.
* NAD+ <=> NADP+. ATP + NAD+ <=> ADP + NADP+ (R00104, EC 2.7.1.23). Catalysed by NAD+ kinase: LHL71_01735.
* NAD+ <=> Nicotinamide. NAD+ + Histone N6-acetyl-L-lysine + H2O <=> Nicotinamide + Histone-L-lysine + O-Acetyl-ADP-ribose + H+ (R10633, EC 2.3.1.286). Catalysed by NAD-dependent protein deacetylase/lipoamidase: LHL71_05285.
* NAD+ <=> Nicotinamide. NAD+ + Protein N6-acetyl-L-lysine + H2O <=> Nicotinamide + Protein lysine + O-Acetyl-ADP-ribose + H+ (R10634, EC 2.3.1.286). Catalysed by NAD-dependent protein deacetylase/lipoamidase: LHL71_05285.
* dGDP <=> dGTP. dGTP + Pyruvate <=> dGDP + Phosphoenolpyruvate (R01858, EC 2.7.1.40). Catalysed by pyruvate kinase: pyk.
* dGDP <=> dGMP. ATP + dGMP <=> ADP + dGDP (R02090, EC 2.7.4.8). Catalysed by guanylate kinase: LHL71_00860, gmk.
* dCDP <=> dCMP. ATP + dCMP <=> ADP + dCDP (R01665, EC 2.7.4.25). Catalysed by CMP/dCMP kinase: cmk.
* L-Alanine <=> D-Alanine (R00401, EC 5.1.1.1). Catalysed by alanine racemase: alr (LHL71_05155).
* L-Citrulline <=> L-Arginine. L-Arginine + H2O <=> L-Citrulline + Ammonia (R00552, EC 3.5.3.6). Catalysed by arginine deiminase: arcA (LHL71_06105).
* D-Glucono-1,5-lactone <=> beta-D-Glucose. beta-D-Glucose + NAD+ <=> D-Glucono-1,5-lactone + NADH + H+ (R01520, EC 1.1.1.47). Catalysed by glucose 1-dehydrogenase: LHL71_05700.
* D-Glucono-1,5-lactone <=> beta-D-Glucose. beta-D-Glucose + NADP+ <=> D-Glucono-1,5-lactone + NADPH + H+ (R01521, EC 1.1.1.47). Catalysed by glucose 1-dehydrogenase: LHL71_05700.
* D-Gluconic acid <=> 6-Phospho-D-gluconate. ATP + D-Gluconic acid <=> ADP + 6-Phospho-D-gluconate (R01737, EC 2.7.1.12). Catalysed by gluconokinase: gntK (LHL71_01410).
* Thiamine <=> 5-(2-Hydroxyethyl)-4-methylthiazole + 4-Amino-5-hydroxymethyl-2-methylpyrimidine. Thiamine + H2O <=> 4-Amino-5-hydroxymethyl-2-methylpyrimidine + 5-(2-Hydroxyethyl)-4-methylthiazole + H+ (R02133, EC 3.5.99.2). Catalysed by thiaminase (transcriptional activator TenA): LHL71_05335.
* 4-Amino-5-aminomethyl-2-methylpyrimidine <=> 4-Amino-5-hydroxymethyl-2-methylpyrimidine. 4-Amino-5-aminomethyl-2-methylpyrimidine + H2O <=> 4-Amino-5-hydroxymethyl-2-methylpyrimidine + Ammonia (R09993, EC 3.5.99.2). Catalysed by thiaminase (transcriptional activator TenA): LHL71_05335.
* Thymidine <=> dTMP. ATP + Thymidine <=> ADP + dTMP (R01567, EC 2.7.1.21). Catalysed by thymidine kinase: LHL71_04250.
* Tetrahydrobiopterin <=> 7,8-Dihydrobiopterin. Tetrahydrobiopterin + NADP+ <=> 7,8-Dihydrobiopterin + NADPH + H+ (R11765, EC 1.5.1.3). Catalysed by dihydrofolate reductase: LHL71_03350.
* Propanoate <=> Propanoyl phosphate. ATP + Propanoate <=> ADP + Propanoyl phosphate (R01353, EC 2.7.2.1). Catalysed by acetate kinase: LHL71_00395, LHL71_03800.
* D-Tagatose 1,6-bisphosphate <=> D-Glyceraldehyde 3-phosphate. D-Tagatose 1,6-bisphosphate <=> Glycerone phosphate + D-Glyceraldehyde 3-phosphate (R01069, EC 4.1.2.40). Catalysed by tagatose 1,6-diphosphate aldolase: LHL71_01000.
* myo-Inositol 4-phosphate <=> myo-Inositol. myo-Inositol 4-phosphate + H2O <=> myo-Inositol + Orthophosphate (R01186, EC 3.1.3.25). Catalysed by myo-inositol-1(or 4)-monophosphatase: LHL71_01960.
* 3,4-Dihydroxymandelaldehyde <=> 3,4-Dihydroxyphenylethyleneglycol. 3,4-Dihydroxyphenylethyleneglycol + NAD+ <=> 3,4-Dihydroxymandelaldehyde + NADH + H+ (R04880, EC 1.1.1.1). Catalysed by acetaldehyde dehydrogenase / alcohol dehydrogenase: adhE; alcohol dehydrogenase, propanol-preferring: adhP.
* 3'-Phosphoadenylyl sulfate <=> Adenylyl sulfate. 3'-Phosphoadenylyl sulfate + H2O <=> Adenylyl sulfate + Orthophosphate (R00508, EC 3.1.3.7). Catalysed by bifunctional oligoribonuclease and PAP phosphatase NrnA: LHL71_03945.
* D-Galactose <=> D-Tagatose (R13545, EC 5.3.1.4). Catalysed by L-arabinose isomerase: araA.
* sn-Glycerol 3-phosphate <=> Glycerone phosphate. sn-Glycerol 3-phosphate + NAD+ <=> Glycerone phosphate + NADH + H+ (R00842, EC 1.1.1.94). Catalysed by glycerol-3-phosphate dehydrogenase (NAD(P)+): LHL71_04575.
* sn-Glycerol 3-phosphate <=> Glycerone phosphate. sn-Glycerol 3-phosphate + NADP+ <=> Glycerone phosphate + NADPH + H+ (R00844, EC 1.1.1.94). Catalysed by glycerol-3-phosphate dehydrogenase (NAD(P)+): LHL71_04575.
* sn-Glycerol 3-phosphate <=> Glycerol. ATP + Glycerol <=> ADP + sn-Glycerol 3-phosphate (R00847, EC 2.7.1.30). Catalysed by glycerol kinase: glpK (LHL71_03290), glpK (LHL71_05890).
* sn-Glycerol 3-phosphate <=> 1-Acyl-sn-glycerol 3-phosphate. Acyl phosphate + sn-Glycerol 3-phosphate <=> 1-Acyl-sn-glycerol 3-phosphate + Orthophosphate (R12241, EC 2.3.1.275). Catalysed by acyl phosphate:glycerol-3-phosphate acyltransferase: plsY (LHL71_02930).
* 1,2-Diacyl-sn-glycerol <=> Phosphatidate. ATP + 1,2-Diacyl-sn-glycerol <=> ADP + Phosphatidate (R02240, EC 2.7.1.107). Catalysed by diacylglycerol kinase (ATP): LHL71_01395.
* Diglucosyldiacylglycerol <=> Glycerophosphoglycoglycerolipid. Phosphatidylglycerol + Diglucosyldiacylglycerol <=> 1,2-Diacyl-sn-glycerol + Glycerophosphoglycoglycerolipid (R05081, EC 2.7.8.20). Catalysed by lipoteichoic acid synthase: LHL71_01580, LHL71_06025.
* 1,2-Diacyl-sn-glycerol <=> 1,2-Diacyl-3-alpha-D-glucosyl-sn-glycerol. UDP-glucose + 1,2-Diacyl-sn-glycerol <=> UDP + 1,2-Diacyl-3-alpha-D-glucosyl-sn-glycerol (R10850, EC 2.4.1.337). Catalysed by 1,2-diacylglycerol 3-alpha-glucosyltransferase: LHL71_01565.
* alpha-Kojibiosyldiacylglycerol <=> Glycerophosphoglycoglycerolipid. Phosphatidylglycerol + alpha-Kojibiosyldiacylglycerol <=> 1,2-Diacyl-sn-glycerol + Glycerophosphoglycoglycerolipid (R10849, EC 2.7.8.20). Catalysed by lipoteichoic acid synthase: LHL71_01580, LHL71_06025.
* N-Acetyl-D-glucosamine 6-phosphate <=> D-Glucosamine 6-phosphate. N-Acetyl-D-glucosamine 6-phosphate + H2O <=> D-Glucosamine 6-phosphate + Acetate (R02059, EC 3.5.1.25). Catalysed by N-acetylglucosamine-6-phosphate deacetylase: nagA (LHL71_04995).
* CDP-diacylglycerol <=> Phosphatidylglycerophosphate. CDP-diacylglycerol + sn-Glycerol 3-phosphate <=> CMP + Phosphatidylglycerophosphate (R01801, EC 2.7.8.5). Catalysed by CDP-diacylglycerol---glycerol-3-phosphate 3-phosphatidyltransferase: pgsA (LHL71_04010).
* Phosphatidylglycerophosphate <=> Phosphatidylglycerol. Phosphatidylglycerophosphate + H2O <=> Phosphatidylglycerol + Orthophosphate (R02029, EC 3.1.3.27). Catalysed by phosphatidylglycerophosphatase: LHL71_02490.
* Cardiolipin <=> Phosphatidylglycerol. 2 Phosphatidylglycerol <=> Cardiolipin + Glycerol (R07390, EC 2.7.8.-). Catalysed by cardiolipin synthase A/B: cls (LHL71_00140).
* D-Glucose 6-phosphate <=> D-Glucose. ATP + D-Glucose <=> ADP + D-Glucose 6-phosphate (R00299, EC 2.7.1.2). Catalysed by glucokinase: LHL71_02635.
* D-Glucose 6-phosphate <=> D-Fructose 6-phosphate (R00771, EC 5.3.1.9). Catalysed by glucose-6-phosphate isomerase: LHL71_04310.
* Glutathione disulfide <=> Glutathione. 2 Glutathione + NADP+ <=> Glutathione disulfide + NADPH + H+ (R00115, EC 1.8.1.7). Catalysed by glutathione reductase (NADPH): LHL71_05340.
* Peptide <=> L-Proline. Peptide + H2O <=> L-Proline + Peptide (R00135, EC 3.4.11.5). Catalysed by proline iminopeptidase: LHL71_00840.
* L-Asparagine <=> L-Aspartate. L-Asparagine + H2O <=> L-Aspartate + Ammonia (R00485, EC 3.5.1.1). Catalysed by L-asparaginase: LHL71_00690.
* L-Asparagine <=> L-Aspartate. ATP + L-Aspartate + L-Glutamine + H2O <=> AMP + Diphosphate + L-Asparagine + L-Glutamate (R00578, EC 6.3.5.4). Catalysed by asparagine synthase (glutamine-hydrolysing): asnB (LHL71_02315).
* ITP <=> IMP. ITP + H2O <=> IMP + Diphosphate (R00720, EC 3.6.1.66). Catalysed by XTP/dITP diphosphohydrolase: LHL71_03885.
* Ethanol <=> Acetaldehyde. Ethanol + NAD+ <=> Acetaldehyde + NADH + H+ (R00754, EC 1.1.1.1). Catalysed by acetaldehyde dehydrogenase / alcohol dehydrogenase: adhE; alcohol dehydrogenase, propanol-preferring: adhP.
* D-Ribose <=> D-Ribose 5-phosphate. ATP + D-Ribose <=> ADP + D-Ribose 5-phosphate (R01051, EC 2.7.1.15). Catalysed by ribokinase: rbsK (LHL71_01910).
* ADP-ribose <=> D-Ribose 5-phosphate. ADP-ribose + H2O <=> AMP + D-Ribose 5-phosphate (R01054, EC 3.6.1.13, 3.6.1.-). Catalysed by ADP-ribose diphosphatase: LHL71_01850.
* Butanal <=> Butanoyl-CoA. Butanal + CoA + NAD+ <=> Butanoyl-CoA + NADH + H+ (R01172, EC 1.2.1.10). Catalysed by acetaldehyde dehydrogenase / alcohol dehydrogenase: adhE.
* D-Xylose <=> D-Xylulose (R01432, EC 5.3.1.5). Catalysed by xylose isomerase: xylA.
* (S)-Lactaldehyde <=> Methylglyoxal. (S)-Lactaldehyde + NADP+ <=> Methylglyoxal + NADPH + H+ (R02260, EC 1.1.1.283). Catalysed by methylglyoxal/glyoxal reductase: LHL71_01325.
* Nicotinamide D-ribonucleotide <=> NAD+. ATP + Nicotinamide D-ribonucleotide <=> Diphosphate + NAD+ (R00137, EC 2.7.7.18). Catalysed by nicotinate-nucleotide adenylyltransferase: LHL71_02505.
* Deoxyuridine <=> dUMP. ATP + Deoxyuridine <=> ADP + dUMP (R02099, EC 2.7.1.21). Catalysed by thymidine kinase: LHL71_04250.
* (R)-S-Lactoylglutathione <=> Methylglyoxal. (R)-S-Lactoylglutathione <=> Glutathione + Methylglyoxal (R02530, EC 4.4.1.5). Catalysed by lactoylglutathione lyase: LHL71_03015.
* beta-D-Fructose 6-phosphate <=> alpha-D-Glucose 6-phosphate. alpha-D-Glucose 6-phosphate <=> beta-D-Fructose 6-phosphate (R02740, EC 5.3.1.9). Catalysed by glucose-6-phosphate isomerase: LHL71_04310.
* 2-Deoxy-D-ribose 1-phosphate <=> 2-Deoxy-D-ribose 5-phosphate (R02749, EC 5.4.2.7). Catalysed by phosphopentomutase: LHL71_05790.
* 2-Deoxy-D-ribose 5-phosphate <=> Deoxyribose. 2-Deoxy-D-ribose 5-phosphate + ADP <=> Deoxyribose + ATP (R02750, EC 2.7.1.15). Catalysed by ribokinase: rbsK.
* UDP-N-acetylmuramoyl-L-alanine <=> UDP-N-acetylmuramoyl-L-alanyl-D-glutamate. ATP + UDP-N-acetylmuramoyl-L-alanine + D-Glutamate <=> ADP + Orthophosphate + UDP-N-acetylmuramoyl-L-alanyl-D-glutamate (R02783, EC 6.3.2.9). Catalysed by UDP-N-acetylmuramoylalanine--D-glutamate ligase: murD (LHL71_01800).
* UDP-N-acetylmuramoyl-L-alanyl-gamma-D-glutamyl-L-lysine <=> UDPMurNAc(oyl-L-Ala-D-gamma-Glu-L-Lys-D-Ala-D-Ala). ATP + UDP-N-acetylmuramoyl-L-alanyl-gamma-D-glutamyl-L-lysine + D-Alanyl-D-alanine <=> ADP + Orthophosphate + UDPMurNAc(oyl-L-Ala-D-gamma-Glu-L-Lys-D-Ala-D-Ala) (R04573, EC 6.3.2.10). Catalysed by UDP-N-acetylmuramoyl-tripeptide--D-alanyl-D-alanine ligase: LHL71_05170.
* UDPMurNAc(oyl-L-Ala-D-gamma-Glu-L-Lys-D-Ala-D-Ala) <=> MurAc(oyl-L-Ala-D-gamma-Glu-L-Lys-D-Ala-D-Ala)-diphospho-undecaprenol. UDPMurNAc(oyl-L-Ala-D-gamma-Glu-L-Lys-D-Ala-D-Ala) + di-trans,poly-cis-Undecaprenyl phosphate <=> UMP + MurAc(oyl-L-Ala-D-gamma-Glu-L-Lys-D-Ala-D-Ala)-diphospho-undecaprenol (R05629, EC 2.7.8.13). Catalysed by phospho-N-acetylmuramoyl-pentapeptide-transferase: mraY.
* MurAc(oyl-L-Ala-D-gamma-Glu-L-Lys-D-Ala-D-Ala)-diphospho-undecaprenol <=> Undecaprenyl-diphospho-N-acetylmuramoyl-(N-acetylglucosamine)-L-alanyl-gamma-D-glutamyl-L-lysyl-D-alanyl-D-alanine. MurAc(oyl-L-Ala-D-gamma-Glu-L-Lys-D-Ala-D-Ala)-diphospho-undecaprenol + UDP-N-acetyl-alpha-D-glucosamine <=> Undecaprenyl-diphospho-N-acetylmuramoyl-(N-acetylglucosamine)-L-alanyl-gamma-D-glutamyl-L-lysyl-D-alanyl-D-alanine + UDP (R05662, EC 2.4.1.227). Catalysed by UDP-N-acetylglucosamine--N-acetylmuramyl-(pentapeptide) pyrophosphoryl-undecaprenol N-acetylglucosamine transferase: murG.
* Undecaprenyl-diphospho-N-acetylmuramoyl-(N-acetylglucosamine)-L-alanyl-gamma-D-glutamyl-L-lysyl-D-alanyl-D-alanine <=> Undecaprenyl-diphospho-N-acetylmuramoyl-(N-acetylglucosamine)-L-alanyl-D-isoglutaminyl-L-lysyl-D-alanyl-D-alanine. ATP + Undecaprenyl-diphospho-N-acetylmuramoyl-(N-acetylglucosamine)-L-alanyl-gamma-D-glutamyl-L-lysyl-D-alanyl-D-alanine + Ammonia <=> ADP + Orthophosphate + Undecaprenyl-diphospho-N-acetylmuramoyl-(N-acetylglucosamine)-L-alanyl-D-isoglutaminyl-L-lysyl-D-alanyl-D-alanine (R05030, EC 6.3.5.13). Catalysed by lipid II isoglutaminyl synthase (glutamine-hydrolysing): LHL71_04260; lipid II isoglutaminyl synthase (glutamine-hydrolysing): LHL71_04255.
* XTP <=> Xanthosine 5'-phosphate. XTP + H2O <=> Xanthosine 5'-phosphate + Diphosphate (R02720, EC 3.6.1.66). Catalysed by XTP/dITP diphosphohydrolase: LHL71_03885.
* Pantetheine <=> Pantetheine 4'-phosphate. ATP + Pantetheine <=> ADP + Pantetheine 4'-phosphate (R02971, EC 2.7.1.33). Catalysed by type I pantothenate kinase: coaA.
* 3-Mercaptolactate <=> Mercaptopyruvate. 3-Mercaptolactate + NAD+ <=> Mercaptopyruvate + NADH + H+ (R03104, EC 1.1.1.27). Catalysed by L-lactate dehydrogenase: LHL71_05135, LHL71_06005.
* UDP-N-acetylmuramoyl-L-alanine <=> UDP-N-acetylmuramate. ATP + UDP-N-acetylmuramate + L-Alanine <=> ADP + Orthophosphate + UDP-N-acetylmuramoyl-L-alanine (R03193, EC 6.3.2.8). Catalysed by UDP-N-acetylmuramate--alanine ligase: murC (LHL71_02430).
* 2',3'-Cyclic AMP <=> 3'-AMP. 2',3'-Cyclic AMP + H2O <=> 3'-AMP (R03537, EC 3.1.4.16). Catalysed by 2',3'-cyclic-nucleotide 2'-phosphodiesterase / 3'-nucleotidase: LHL71_06060; 2',3'-cyclic-nucleotide 2'-phosphodiesterase: LHL71_03990.
* 3'-AMP <=> Adenosine. 3'-AMP + H2O <=> Adenosine + Orthophosphate (R01562, EC 3.1.3.6). Catalysed by 2',3'-cyclic-nucleotide 2'-phosphodiesterase / 3'-nucleotidase: LHL71_06060.
* 2',3'-Cyclic UMP <=> 3'-UMP. 2',3'-Cyclic UMP + H2O <=> 3'-UMP (R03538, EC 3.1.4.16). Catalysed by 2',3'-cyclic-nucleotide 2'-phosphodiesterase / 3'-nucleotidase: LHL71_06060; 2',3'-cyclic-nucleotide 2'-phosphodiesterase: LHL71_03990.
* 3'-UMP <=> Uridine. 3'-UMP + H2O <=> Uridine + Orthophosphate (R01877, EC 3.1.3.6). Catalysed by 2',3'-cyclic-nucleotide 2'-phosphodiesterase / 3'-nucleotidase: LHL71_06060.
* Carbamate <=> Carbamoyl phosphate. ATP + Carbamate <=> ADP + Carbamoyl phosphate (R01395, EC 2.7.2.2, 6.3.5.5). Catalysed by carbamate kinase: arcC; carbamoyl-phosphate synthase large subunit: LHL71_03175; carbamoyl-phosphate synthase small subunit: LHL71_03180.
* Glutaminyl-tRNA <=> L-Glutamyl-tRNA(Gln). Glutaminyl-tRNA + L-Glutamate + Orthophosphate + ADP <=> L-Glutamyl-tRNA(Gln) + L-Glutamine + ATP + H2O (R03905, EC 6.3.5.7). Catalysed by aspartyl-tRNA(Asn)/glutamyl-tRNA(Gln) amidotransferase subunit A: gatA (LHL71_01385); aspartyl-tRNA(Asn)/glutamyl-tRNA(Gln) amidotransferase subunit B: gatB (LHL71_01390); aspartyl-tRNA(Asn)/glutamyl-tRNA(Gln) amidotransferase subunit C: gatC (LHL71_01380).
* L-Glutamyl-tRNA(Gln) <=> L-Glutamate. ATP + L-Glutamate + tRNA(Gln) <=> AMP + Diphosphate + L-Glutamyl-tRNA(Gln) (R03651, EC 6.1.1.24). Catalysed by nondiscriminating glutamyl-tRNA synthetase: gltX.
* 2',3'-Cyclic CMP <=> 3'-CMP. 2',3'-Cyclic CMP + H2O <=> 3'-CMP (R03929, EC 3.1.4.16). Catalysed by 2',3'-cyclic-nucleotide 2'-phosphodiesterase / 3'-nucleotidase: LHL71_06060; 2',3'-cyclic-nucleotide 2'-phosphodiesterase: LHL71_03990.
* 3'-CMP <=> Cytidine. 3'-CMP + H2O <=> Cytidine + Orthophosphate (R02370, EC 3.1.3.6). Catalysed by 2',3'-cyclic-nucleotide 2'-phosphodiesterase / 3'-nucleotidase: LHL71_06060.
* L-Selenomethionine <=> Selenomethionyl-tRNA(Met). ATP + L-Selenomethionine + tRNA(Met) <=> AMP + Diphosphate + Selenomethionyl-tRNA(Met) (R04773, EC 6.1.1.10). Catalysed by methionyl-tRNA synthetase: metG (LHL71_05275).
* 2',3'-Cyclic GMP <=> Guanosine 3'-phosphate. 2',3'-Cyclic GMP + H2O <=> Guanosine 3'-phosphate (R05135, EC 3.1.4.16). Catalysed by 2',3'-cyclic-nucleotide 2'-phosphodiesterase / 3'-nucleotidase: LHL71_06060; 2',3'-cyclic-nucleotide 2'-phosphodiesterase: LHL71_03990.
* Guanosine 3'-phosphate <=> Guanosine. Guanosine 3'-phosphate + H2O <=> Guanosine + Orthophosphate (R02148, EC 3.1.3.6). Catalysed by 2',3'-cyclic-nucleotide 2'-phosphodiesterase / 3'-nucleotidase: LHL71_06060.
* trans-3-Chloroallyl aldehyde <=> trans-3-Chloro-2-propene-1-ol. trans-3-Chloro-2-propene-1-ol + NAD+ <=> trans-3-Chloroallyl aldehyde + NADH + H+ (R05233, EC 1.1.1.1). Catalysed by acetaldehyde dehydrogenase / alcohol dehydrogenase: adhE; alcohol dehydrogenase, propanol-preferring: adhP.
* cis-3-Chloroallyl aldehyde <=> cis-3-Chloro-2-propene-1-ol. cis-3-Chloro-2-propene-1-ol + NAD+ <=> cis-3-Chloroallyl aldehyde + NADH + H+ (R05234, EC 1.1.1.1). Catalysed by acetaldehyde dehydrogenase / alcohol dehydrogenase: adhE; alcohol dehydrogenase, propanol-preferring: adhP.
* (R)-Lipoate <=> Lipoyl-AMP. ATP + (R)-Lipoate <=> Diphosphate + Lipoyl-AMP (R07770, EC 6.3.1.20). Catalysed by lipoate---protein ligase: LHL71_00480.
* (R)-Lipoate <=> Enzyme N6-(lipoyl)lysine. ATP + (R)-Lipoate + [Lipoyl-carrier protein]-L-lysine <=> Protein N6-(lipoyl)lysine + AMP + Diphosphate (R11143, EC 6.3.1.20). Catalysed by lipoate---protein ligase: LHL71_00480.
* Acyl-[acyl-carrier protein] <=> Acyl phosphate. Acyl-[acyl-carrier protein] + Orthophosphate <=> Acyl phosphate + Acyl-carrier protein (R12240, EC 2.3.1.274). Catalysed by phosphate acyltransferase: plsX (LHL71_02840).
* (R)-Lipoate <=> Lipoylprotein. ATP + (R)-Lipoate + Glycine cleavage system H <=> Lipoylprotein + AMP + Diphosphate (R12433, EC 6.3.1.20). Catalysed by lipoate---protein ligase: LHL71_00480.
* Dihydrolipoate <=> Dihydrolipoyl-AMP. ATP + Dihydrolipoate <=> Dihydrolipoyl-AMP + Diphosphate (R12434). Catalysed by lipoate---protein ligase: LHL71_00480.

Other genes on the map
* atpB (LHL71_04220): F-type H+-transporting ATPase subunit a [K02108]
* atpF (LHL71_04210): F-type H+-transporting ATPase subunit b [K02109]
* atpE (LHL71_04215): F-type H+-transporting ATPase subunit c [K02110]
* atpA (LHL71_04200): F0F1 ATP synthase subunit alpha [K02111; EC 7.1.2.2, 7.2.2.1]
* atpD (LHL71_04190): F0F1 ATP synthase subunit beta [K02112; EC 7.1.2.2, 7.2.2.1]
* LHL71_04410: glucosamine-6-phosphate deaminase [K02564; EC 3.5.99.6]
* LHL71_03240: penicillin-binding protein [K05366; EC 2.4.99.28, 3.4.16.4]
* LHL71_00315: D-alanyl-D-alanine carboxypeptidase [K07258; EC 3.4.16.4]
* LHL71_00730: serine hydrolase [K07258; EC 3.4.16.4]
* LHL71_05735: D-alanyl-D-alanine carboxypeptidase [K07258; EC 3.4.16.4]
* LHL71_01790: penicillin-binding protein [K08724]
* LHL71_02360: PBP1A family penicillin-binding protein [K12555; EC 2.4.99.28, 3.4.16.4]

Modules complete in this genome
* C10-C20 isoprenoid biosynthesis, bacteria (M00364)
* C1-unit interconversion, prokaryotes (M00140)
* Glycolysis, core module involving three-carbon compounds (M00002)
* PRPP biosynthesis, ribose-5P => PRPP (M00005)
* Pentose phosphate pathway, oxidative phase, glucose-6P => ribulose-5P (M00006)
* Coenzyme A biosynthesis, pantothenate => CoA (M00120)
* UDP-Glc biosynthesis, Glc => UDP-Glc (M00549)
* F-type ATPase, prokaryotes and chloroplasts (M00157)
* Phosphate acetyltransferase-acetate kinase pathway, acetyl-CoA => acetate (M00579)
* Pentose phosphate pathway, archaea, fructose-6P => ribose-5P (M00580)
* UDP-GlcNAc biosynthesis, prokaryotes, Fru-6P => UDP-GlcNAc (M00909)
* Thiamine salvage pathway, HMP/HET => TMP (M00899)
* UDP-MurNAc biosynthesis, Fru-6P => UDP-MurNAc (M00995)
